Cyanate Degradation (SMP0354770)

Organism: Escherichia coli 536
Category: Metabolite Pathway / Metabolic
Propagated by homology from SMP0002111

Description:
The cyanate degradation pathway begins with the transportation of cyanate into the cytosol through a cynX transporter. Once inside the cytosol cyanate reacts with hydrogen carbonate and a hydrogen ion through a cyanase resulting in the release of carbon dioxide and carbamate. Carbamate reacts spontaneously with hydrogen resulting in the release of ammonium and carbon dioxide. Carbon dioxide reacts with water through carbonic anhydrase resulting in the release of hydrogen ion and hydrogen carbonate.

References:
PMID 2822670, PMID 6336748, PMID 3049588, PMID 8202364, PMID 9278503, PMID 16738553